CoA synthesis in Pseudomonas fluorescens NCIMB 11764
Subsystem of AGORA2 Pseudomonas fluorescens NCIMB 11764, a genome-scale metabolic model of Pseudomonas fluorescens NCIMB 11764, version 2.01. It holds 11 reactions and 11 genes.
Reactions are grouped by the subsystem they have in other AGORA2 strains.

1. 3-methyl-2-oxobutanoate hydroxymethyltransferase, EC 2.1.2.11
   3-methyl-2-oxobutanoate + Water + 5,10-Methylenetetrahydrofolate => 2-Dehydropantoate + 5,6,7,8-Tetrahydrofolate  (cytoplasm)
   Genes: 1221522.3.4697.peg

2. 2-dehydropantoate 2-reductase, EC 1.1.1.169
   2-Dehydropantoate + proton + Nicotinamide adenine dinucleotide phosphate - reduced => Nicotinamide adenine dinucleotide phosphate + (R)-Pantoate  (cytoplasm)
   Genes: 1221522.3.3544.peg or 1221522.3.4326.peg

3. pantothenate synthase, EC 6.3.2.1
   beta-alanine + ATP + (R)-Pantoate => AMP + proton + (R)-Pantothenate + Diphosphate  (cytoplasm)
   Genes: 1221522.3.4696.peg

4. Pantothenate Kinase, EC 2.7.1.33
   ATP + (R)-Pantothenate => D-4-Phosphopantothenate + ADP + proton  (cytoplasm)
   Genes: B723_RS01890

5. Phosphopantothenate-Cysteine Ligase, EC 6.3.2.-, 6.3.2.5
   D-4-Phosphopantothenate + ATP + L-cysteine => N-((R)-4-Phosphopantothenoyl)-L-cysteine + AMP + proton + Diphosphate  (cytoplasm)
   Genes: B723_RS04040

6. Phosphopantothenoylcysteine Decarboxylase, EC 4.1.1.36
   N-((R)-4-Phosphopantothenoyl)-L-cysteine + proton => Carbon dioxide + Pantetheine 4-phosphate  (cytoplasm)
   Genes: 1221522.3.5462.peg

7. Phosphopantetheine Adenylyltransferase (Ec 2.7.7.3)
   ATP + proton + Pantetheine 4-phosphate => Dephospho-CoA + Diphosphate  (cytoplasm)
   Genes: 1221522.3.5068_15.peg

8. Dephospho Coenzyme A Kinase, EC 2.7.1.24
   ATP + Dephospho-CoA => ADP + Coenzyme A + proton  (cytoplasm)
   Genes: 1221522.3.4684_12.peg

9. (R)-4-Phosphopantothenate:L-Cysteine Ligase Ec:6.3.2.5
   D-4-Phosphopantothenate + CTP + L-cysteine => N-((R)-4-Phosphopantothenoyl)-L-cysteine + CMP + proton + Diphosphate  (cytoplasm)
   Genes: 1221522.3.5462.peg

10. acyl-carrier protein synthase, EC 2.7.8.7
   apoprotein + Coenzyme A => acyl carrier protein + proton + adenosine 3,5-bismonophosphate(4-)  (cytoplasm)
   Genes: B723_RS29210

11. [acyl-carrier-protein] phosphodiesterase, EC 3.1.4.14
   acyl carrier protein + Water => apoprotein + proton + Pantetheine 4-phosphate  (cytoplasm)
   Genes: B723_RS12150

Genes: B723_RS29210, B723_RS12150, 1221522.3.4684_12.peg, 1221522.3.3544.peg, 1221522.3.4326.peg, 1221522.3.4697.peg, 1221522.3.4696.peg, B723_RS01890, 1221522.3.5462.peg, B723_RS04040, 1221522.3.5068_15.peg